Generated by homology with MetaCyc database (JunGeng/Microbiota-D3): L-arginine biosynthesis II (acetyl cycle)
Organism: Segatella copri DSM 18205
4 reactions and 4 genes.

1. arginosuccinate synthetase;argininosuccinate synthase (ARGSUCCINSYN-RXN), EC 6.3.4.5
   ATP + L-aspartate + L-citrulline → AMP + L-arginino-succinate + diphosphate + H+  (system)
   Genes: LK433_RS00755 [WP_006847533.1]
   Rhea 10932; KEGG R01954

2. argininosuccinate lyase;argininosuccinase (ARGSUCCINLYA-RXN), EC 4.3.2.1
   L-arginino-succinate ⇌ L-arginine + fumarate  (system)
   Genes: argH [WP_006848068.1]
   Rhea 24023; KEGG R01086

3. acetylornithine aminotransferase;acetylornithine transaminase;N-acetylornithine aminotransferase (ACETYLORNTRANSAM-RXN), EC 2.6.1.11
   2-oxoglutarate + N-acetyl-L-ornithine ⇌ N-acetyl-L-glutamate 5-semialdehyde + L-glutamate  (system)
   Genes: LK433_RS00765 [WP_006847535.1]
   Rhea 18052; KEGG R02283

4. carbamoyl phosphate synthase;carbamoyl-phosphate synthetase;carbamoyl phosphate synthetase;glutamine-dependent carbamoyl-phosphate synthase;carbamoyl-phosphate synthase (glutamine-hydrolysing) (CARBPSYN-RXN), EC 6.3.5.5
   2 ATP + L-glutamine + hydrogencarbonate + H2O → 2 ADP + carbamoyl phosphate + L-glutamate + 2 H+ + phosphate  (system)
   Genes: carB [WP_006847425.1] or carB [WP_040553206.1]
   Rhea 18634; KEGG R00575

Genes: LK433_RS00755, argH, LK433_RS00765, carB